One subsystem of blankName (saracardoso/Metabolic_Models), a genome-scale metabolic model of Homo sapiens: 11 reactions and 8 genes.

1. MAR04064, EC 3.1.3.74
   H2O + pyridoxal-phosphate -> Pi + pyridoxal  (cytosol)
   Genes: SH3BP1 or ENSG00000100101 or PHOSPHO2 or KLHL23 or PDXP
   Evidence: PMID 1322411, 14522954 Closed in the default model.

2. MAR04065, EC 2.7.1.35
   ATP + pyridoxal -> ADP + H+ + pyridoxal-phosphate  (cytosol)
   Genes: PDXK
   Evidence: PMID 6088736

3. MAR04071, EC 1.1.3.12, 1.4.3.5
   H2O2 + pyridoxal <-> O2 + pyridoxine  (cytosol)
   Genes: PNPO
   Evidence: PMID 6088736, 9601034

4. MAR04066, EC 2.7.1.35
   ATP + pyridoxine -> ADP + H+ + pyridoxine-phosphate  (cytosol)
   Genes: PDXK
   Evidence: PMID 6088736

5. MAR04067, EC 1.4.3.5
   O2 + pyridoxine-phosphate -> H2O2 + pyridoxal-phosphate  (cytosol)
   Genes: PNPO
   Evidence: PMID 6088736, 9601034

6. MAR08725, EC 3.1.3.74
   H2O + pyridoxine-phosphate -> Pi + pyridoxine  (cytosol)
   Genes: PHOSPHO2 or PDXP Closed in the default model.

7. MAR08102, EC 1.2.3.1
   H2O + O2 + pyridoxal -> 4-pyridoxate + H2O2  (cytosol)
   Genes: AOX1

8. MAR04068, EC 2.7.1.35
   ATP + pyridoxamine -> ADP + H+ + pyridoxamine-phosphate  (cytosol)
   Genes: PDXK
   Evidence: PMID 6088736

9. MAR04069, EC 1.4.3.5
   H2O + O2 + pyridoxamine-phosphate -> H+ + H2O2 + NH3 + pyridoxal-phosphate  (cytosol)
   Genes: PNPO
   Evidence: PMID 6088736, 9601034

10. MAR08724, EC 3.1.3.74
   H2O + pyridoxamine-phosphate -> Pi + pyridoxamine  (cytosol)
   Genes: PHOSPHO2 or PDXP Closed in the default model.

11. MAR04070, EC 1.4.3.5
   H2O + O2 + pyridoxamine -> H+ + H2O2 + NH3 + pyridoxal  (cytosol)
   Genes: PNPO
   Evidence: PMID 6088736, 9601034

Subsystem: Vitamin B6 metabolism